hydrogen to fumarate electron transfer in an organism or community that the file does not name
Subsystem of BP (cumbof/muODE), a genome-scale metabolic model of an organism or community that the file does not name. It holds 7 reactions and 1 gene.

1. fumarate reductase (rxn08527_c0), EC 1.3.5.1
   Fumarate + Menaquinol 8 -> Succinate + Menaquinone 8  (cytosol)
   Genes: ABXX02000007_1_41

2. fumarate reductase complex (i.e. FRD, involved in anaerobic respiration, repressed in aerobic respiration) (rxn09272_c0), EC 1.3.5.1
   Succinate + Ubiquinone-8 -> Fumarate + Ubiquinol-8  (cytosol)
   Genes: ABXX02000007_1_41

3. fumarate reductase (rxn08528_c0), EC 1.3.5.1
   Fumarate + 2-Demethylmenaquinol 8 -> Succinate + 2-Demethylmenaquinone 8  (cytosol)
   Genes: ABXX02000007_1_41

4. Succinic dehydrogenase (rxn09417_c0), EC 1.3.5.1
   Succinate + Ubiquinone-6 -> Fumarate + Ubiquinol-6  (cytosol)
   Genes: ABXX02000007_1_41

5. fumarate reductase (rxn10619_c0), EC 1.3.5.1
   Fumarate + Menaquinol6 -> Succinate + Menaquinone6  (cytosol)
   Genes: ABXX02000007_1_41

6. succinate dehydrogenase (menaquinol 7:0 proton) (rxn13706_c0), EC 1.3.5.1
   Fumarate [cytosol] + mql7 [extracellular space] <-> Succinate [cytosol] + Menaquinone 7 [extracellular space]
   Genes: ABXX02000007_1_41

7. succinate dehydrogenase (methylmenaquinol 7: 0proton) (rxn13707_c0), EC 1.3.5.1
   Fumarate [cytosol] + methymenaquinol 7 [extracellular space] -> Succinate [cytosol] + methylmenaquinone 7 [extracellular space]
   Genes: ABXX02000007_1_41